Nitrogen cycle - Sporosarcina pasteurii
KEGG pathway spae01310
Organism: Sporosarcina pasteurii (Prokaryotes > Bacteria > Bacilli > Sporosarcina)
The steps and any description are KEGG's general ones. This genome's genes are matched to them by orthology.
Only part of this genome's gene assignments is listed here.
Class: Pathway map

This map is essentially the same as map00910 Nitrogen metabolism, but an emphasis here is how chemical compounds are transformed as a biogeochemical cycle and how different microorganisms are involved in specific transformation processes represented by KEGG module M numbers. They include: nitrogen fixation of converting atmospheric nitrogen to ammonia by diazotrophs, such as Rhizobium and Klebsiella, nitrification or oxidation of ammonia to nitrite and nitrate by denitrifying bacteria, such as Nitrosospira, denitrification or reduction of nitrate ultimately to molecular nitrogen by denitrifying bacteria, such as Pseudomonas, dissimilatory nitrate reduction from nitrate to ammonia by many bacteria including Enterobacteria, and annamox or anaerobic ammonium oxidation for conversion of nitrite and ammonium ion directly to molecular nitrogen by certain Planctomycetota. In the nitrogen cycle, eukaryotes are involved only in the energy-consuming assimilatory nitrate reduction. More details of organism groups responsible for each transformation step can be viewed from Taxonomy mapping.

Reactions:
Nitrous oxide => Nitrogen. Nitrogen + 2 Ferricytochrome c + H2O <=> Nitrous oxide + 2 Ferrocytochrome c + 2 H+ (R02804, EC 1.7.2.4). Catalysed by nitrous-oxide reductase: nosZ (E2C16_12700).
